One subsystem of 2702.527 (emmamglass/bacterialvaginosis_interactions), a genome-scale metabolic model of Gardnerella vaginalis: 7 reactions and 6 genes.
The model file names no subsystems; reactions are grouped by the subsystem or pathway that their identifiers have in BiGG, VMH, KEGG or MetaCyc, so a group may be only a fragment of its pathway.
The model names genes by KEGG entries, such as gvh:HMPREF9231_0090. These are probably homologs, not this organism's own genes.

1. Hydroxyethylthiazole Kinase, EC 2.7.1.50
   4-Methyl-5--2-hydroxyethyl-thiazole + ATP <=> 4-Methyl-5--2-phosphoethyl-thiazole + ADP + H+  (cytosol)
   Genes: gvh:HMPREF9231_0090 or gvg:HMPREF0421_20554

2. glycine oxidase, EC 1.4.3.19
   Glycine => Iminoglycine + 2 H+  (cytosol)
   Genes: gvh:HMPREF9231_1298

3. Hydroxymethylpyrimidine Kinase (Phosphorylating), EC 2.7.1.49
   Toxopyrimidine + ATP <=> ADP + H+ + 4-Amino-5-phosphomethyl-2-methylpyrimidine  (cytosol)
   Genes: gvg:HMPREF0421_20209

4. Hydroxymethylpyrimidine Phosphokinase, EC 2.7.4.7
   4-Amino-5-phosphomethyl-2-methylpyrimidine + ATP <=> 4-Amino-2-methyl-5-diphosphomethylpyrimidine + ADP  (cytosol)
   Genes: gvg:HMPREF0421_20209

5. Rxnqt-4191.D, EC 3.1.3.-, 3.1.3.100, 3.1.3.2
   Thiamine phosphate + H2O => Thiamin + Phosphate + H+  (cytosol)
   Genes: psuu:Psuf_007680

6. Thiamine Pyrophosphokinase, EC 2.7.6.2
   ATP + Thiamin <=> AMP + TPP + H+  (cytosol)
   Genes: gvg:HMPREF0421_21167

7. Thiamin Diphosphate Phosphohydrolase, EC 3.6.1.15
   TPP + H2O <=> Phosphate + H+ + Thiamine phosphate  (cytosol)
   Genes: psuu:Psuf_007680

Genes: gvh:HMPREF9231_0090, gvg:HMPREF0421_20554, psuu:Psuf_007680, gvg:HMPREF0421_21167, gvh:HMPREF9231_1298, gvg:HMPREF0421_20209

Subsystem: Thiamine metabolism